Path2Models BMID000000142332: Dioxin degradation
Organism: Helicobacter pylori XZ274
1 reaction and 1 gene.
The model assigns no subsystems; reactions are grouped by the KEGG pathway of their KEGG reaction, so a group may be only a fragment of its pathway. Arrows are two-way because the pipeline did not curate directions.

- (3E)-2-oxohex-3-enedioate <=> (3E)-2-oxohex-3-enedioate in the intracellular. R03966 (EC 5.3.2.-, 5.3.2.6), encoded by MWE_1079. KEGG R03966.